# Tryptophan metabolism - Enterococcus faecium DO
KEGG pathway efu00380
Organism: Enterococcus faecium DO (Prokaryotes > Bacteria > Bacilli > Enterococcus)
Genes are placed on KEGG's reference pathway by orthology. The organism may not use every step.
Class: Metabolism > Amino acid metabolism

[Reactions]
* (Indol-3-yl)acetamide => Indole-3-acetate. (Indol-3-yl)acetamide + H2O <=> Indole-3-acetate + Ammonia (R03096, EC 3.5.1.4). Catalysed by amidase: HMPREF0351_11430.
* 2-Oxoadipate => Glutaryl-CoA. 2-Oxoadipate + CoA + NAD+ <=> Glutaryl-CoA + CO2 + NADH + H+ (R01933, EC 1.2.1.-). Catalysed by dihydrolipoyl dehydrogenase: lpdA (HMPREF0351_11228).
